# Glycerolipid metabolism - Ralstonia solanacearum UY031
KEGG pathway rsy00561
Organism: Ralstonia solanacearum UY031 (Prokaryotes > Bacteria > Betaproteobacteria > Ralstonia)
The steps and any description are KEGG's general ones. This genome's genes are matched to them by orthology.
Only part of this genome's gene assignments is listed here.
Class: Metabolism > Lipid metabolism

Reactions:
- 1-Acyl-sn-glycerol 3-phosphate => Phosphatidate. Phosphatidate + CoA <=> 1-Acyl-sn-glycerol 3-phosphate + Acyl-CoA (R02241, EC 2.3.1.51). Catalysed by 1-acyl-sn-glycerol-3-phosphate acyltransferase: plsC_1 (RSUY_08970), plsC_2 (RSUY_27400).
- Acyl phosphate + sn-Glycerol 3-phosphate => 1-Acyl-sn-glycerol 3-phosphate. Acyl phosphate + sn-Glycerol 3-phosphate <=> 1-Acyl-sn-glycerol 3-phosphate + Orthophosphate (R12241, EC 2.3.1.275). Catalysed by acyl phosphate:glycerol-3-phosphate acyltransferase: plsY (RSUY_26150).
- 1,2-Diacyl-sn-glycerol => Phosphatidate. ATP + 1,2-Diacyl-sn-glycerol <=> ADP + Phosphatidate (R02240, EC 2.7.1.107). Catalysed by diacylglycerol kinase (ATP): dgkA (RSUY_23930).
- 1,2-Diacyl-sn-glycerol => 1,2-Diacyl-3-alpha-D-glucosyl-sn-glycerol. UDP-glucose + 1,2-Diacyl-sn-glycerol <=> UDP + 1,2-Diacyl-3-alpha-D-glucosyl-sn-glycerol (R10850, EC 2.4.1.337). Catalysed by 1,2-diacylglycerol 3-alpha-glucosyltransferase/glucuronosyltransferase: mgtA (RSUY_23920).
- D-Glyceraldehyde <=> D-Glycerate. D-Glyceraldehyde + NAD+ + H2O <=> D-Glycerate + NADH + H+ (R01752, EC 1.2.1.3). Catalysed by aldehyde dehydrogenase (NAD+): ald (RSUY_18980), puuC_2 (RSUY_24330), puuC_3 (RSUY_42130).
- D-Glycerate => 2-Phospho-D-glycerate. D-Glycerate + ATP <=> 2-Phospho-D-glycerate + ADP (R08572, EC 2.7.1.165). Catalysed by glycerate 2-kinase: ttuD_1 (RSUY_02140), ttuD_2 (RSUY_27820).
- Glycerol <=> D-Glyceraldehyde. Glycerol + NADP+ <=> D-Glyceraldehyde + NADPH + H+ (R01041, EC 1.1.1.2). Catalysed by alcohol dehydrogenase (NADP+): adhA_1 (RSUY_13270).
- Acyl-[acyl-carrier protein] => Acyl phosphate. Acyl-[acyl-carrier protein] + Orthophosphate <=> Acyl phosphate + Acyl-carrier protein (R12240, EC 2.3.1.274). Catalysed by phosphate acyltransferase: RSUY_14680.
